Nitrogen cycle - Mannheimia glucosida
KEGG pathway mglu01310
Organism: Mannheimia glucosida (Prokaryotes > Bacteria > other Gammaproteobacteria > Mannheimia)
Genes are placed on KEGG's reference pathway by orthology. The organism may not use every step.
Only part of this genome's gene assignments is listed here.
Class: Pathway map

Reactions
* Nitrate => Nitrite. Nitrite + Acceptor + H2O <=> Nitrate + Reduced acceptor (R00798, EC 1.7.99.-). Catalysed by nitrate reductase (cytochrome): napA (ACJ7Z2_03825).
* Nitrate => Nitrite. 2 Ferrocytochrome + Nitrate <=> 2 Ferricytochrome + Nitrite + H2O (R03071, EC 1.9.6.1). Catalysed by nitrate reductase (cytochrome): napA.
* Nitrite => Ammonia. Ammonia + 2 H2O + 6 Ferricytochrome c <=> Nitrite + 6 Ferrocytochrome c + 6 H+ (R05712, EC 1.7.2.2). Catalysed by nitrite reductase (cytochrome c-552): nrfA (ACJ7Z2_05095).
